AGORA2 Bacillus cereus VD048: Glycerophospholipid metabolism (part 2 of 2)
Organism: Bacillus cereus VD048
201 reactions and 80 genes.

reaction | equation | compartment | EC | gene rule | PMID
isotetradecanoyl-1-acylglycerol-3-phosphate O-acyltransferase | 1-isotetradecanoyl-sn-glycerol 3-phosphate (12-methyl-tridecanoyl, iso-C14) + fa1coa,Iso-C14:0 CoA Isotetradecanoyl-CoA -> CoA + H+ + 1,2-diisotetradecanoyl-sn-glycerol 3-phosphate (12-methyl-tridecanoyl, iso-C14) | cytosol | 2.3.1.51 | WP_002165888.1 or IIG_RS13380 or IIG_RS28565 or WP_002091412.1 | -
isotetradecanoyl-phosphatidate cytidylyltransferase | CTP + H+ + 1,2-diisotetradecanoyl-sn-glycerol 3-phosphate (12-methyl-tridecanoyl, iso-C14) -> CDP-1,2-diisotetradecanoylglycerol (12-methyl-tridecanoyl, iso-C14) + Diphosphate | cytosol | 2.7.7.41 | WP_002088171.1 or IIG_RS05310 | -
isotetradecanoyl-CDPdiacylglycerolsn-glycerol-3-phosphate 3-phosphatidyltransferase | CDP-1,2-diisotetradecanoylglycerol (12-methyl-tridecanoyl, iso-C14) + Glycerol 3-phosphate -> CMP + H+ + Phosphatidylglycerophosphate (12-methyltridecanoyl, iso-C14) | cytosol | 2.7.8.5 | IIG_RS05765 or WP_002014596.1 | -
isotetradecanoyl-Phosphatidylglycerophosphate phosphohydrolase | H2O + Phosphatidylglycerophosphate (12-methyltridecanoyl, iso-C14) -> Phosphatidylglycerol (12-methyltridecanoyl, iso-C14) + phosphate | cytosol | 3.1.3.27 | WP_002015902.1 or (IIG_RS13090 or IIG_RS00760 or IIG_RS17525) | -
isotetradecanoyl-CDPdiacylglycerol-serine O-phosphatidyltransferase | CDP-1,2-diisotetradecanoylglycerol (12-methyl-tridecanoyl, iso-C14) + L-serine -> CMP + H+ + Phosphatidylserine (12-methyl-tridecanoyl, iso-C14) | cytosol | 2.7.8.8 | WP_002011698.1 or IIG_RS16880 or IIG_RS11460 or WP_002136532.1 | -
isotetradecanoyl-phosphatidylserine decarboxylase | H+ + Phosphatidylserine (12-methyl-tridecanoyl, iso-C14) -> CO2 + Phosphatidylethanolamine (12-methyl-tridecanoyl, iso-C14) | cytosol | 4.1.1.65 | IIG_RS02755 | -
isopentadecanoyl-glycerol-3-phosphate O-acyltransferase | Glycerol 3-phosphate + H+ + fa3coa,Iso-C15:0 CoA Isopentadecanoyl-CoA -> 1-isopentadecanoyl-sn-glycerol 3-phosphate (13-methyl-tetradecanoyl, iso-C15) + CoA | cytosol | 2.3.1.15 | (WP_002085555.1 or WP_002014306.1) or (IIG_RS06785 and IIG_RS05155) | -
isopentadecanoyl-1-acylglycerol-3-phosphate O-acyltransferase | 1-isopentadecanoyl-sn-glycerol 3-phosphate (13-methyl-tetradecanoyl, iso-C15) + fa3coa,Iso-C15:0 CoA Isopentadecanoyl-CoA -> CoA + H+ + 1,2-diisopentadecanoyl-sn-glycerol 3-phosphate (13-methyl-tetradecanoyl, iso-C15) | cytosol | 2.3.1.51 | WP_002165888.1 or WP_002091412.1 or IIG_RS28565 or IIG_RS13380 | -
isopentadecanoyl-phosphatidate cytidylyltransferase | CTP + H+ + 1,2-diisopentadecanoyl-sn-glycerol 3-phosphate (13-methyl-tetradecanoyl, iso-C15) -> CDP-1,2-diisopentadecanoylglycerol (13-methyl-tetradecanoyl, iso-C15) + Diphosphate | cytosol | 2.7.7.41 | WP_002088171.1 or IIG_RS05310 | -
isopentadecanoyl-CDPdiacylglycerolsn-glycerol-3-phosphate 3-phosphatidyltransferase | CDP-1,2-diisopentadecanoylglycerol (13-methyl-tetradecanoyl, iso-C15) + Glycerol 3-phosphate -> CMP + H+ + Phosphatidylglycerophosphate (13-methyltetradecanoyl, iso-C15) | cytosol | 2.7.8.5 | WP_002014596.1 or IIG_RS05765 | -
isopentadecanoyl-Phosphatidylglycerophosphate phosphohydrolase | H2O + Phosphatidylglycerophosphate (13-methyltetradecanoyl, iso-C15) -> Phosphatidylglycerol (13-methyltetradecanoyl, iso-C15) + phosphate | cytosol | 3.1.3.27 | WP_002015902.1 or (IIG_RS13090 or IIG_RS17525 or IIG_RS00760) | -
isopentadecanoyl-CDPdiacylglycerol-serine O-phosphatidyltransferase | CDP-1,2-diisopentadecanoylglycerol (13-methyl-tetradecanoyl, iso-C15) + L-serine -> CMP + H+ + Phosphatidylserine (13-methyl-tetradecanoyl, iso-C15) | cytosol | 2.7.8.8 | IIG_RS16880 or WP_002011698.1 or IIG_RS11460 or WP_002136532.1 | -
isopentadecanoyl-phosphatidylserine decarboxylase | H+ + Phosphatidylserine (13-methyl-tetradecanoyl, iso-C15) -> CO2 + Phosphatidylethanolamine (13-methyl-tetradecanoyl, iso-C15) | cytosol | 4.1.1.65 | IIG_RS02755 | -
isohexadecanoyl-glycerol-3-phosphate O-acyltransferase | Glycerol 3-phosphate + H+ + fa6coa,Iso-C16:0 CoA Isohexadecanoyl-CoA -> 1-isohexadecanoyl-sn-glycerol 3-phosphate (14-methyl-pentadecanoyl, iso-C16) + CoA | cytosol | 2.3.1.15 | (WP_002014306.1 or WP_002085555.1) or (IIG_RS06785 and IIG_RS05155) | -
isohexadecanoyl-1-acylglycerol-3-phosphate O-acyltransferase | 1-isohexadecanoyl-sn-glycerol 3-phosphate (14-methyl-pentadecanoyl, iso-C16) + fa6coa,Iso-C16:0 CoA Isohexadecanoyl-CoA -> CoA + H+ + 1,2-diisohexadecanoyl-sn-glycerol 3-phosphate (14-methyl-pentadecanoyl, iso-C16) | cytosol | 2.3.1.51 | WP_002165888.1 or WP_002091412.1 or IIG_RS28565 or IIG_RS13380 | -
isohexadecanoyl-phosphatidate cytidylyltransferase | CTP + H+ + 1,2-diisohexadecanoyl-sn-glycerol 3-phosphate (14-methyl-pentadecanoyl, iso-C16) -> CDP-1,2-diisohexadecanoylglycerol (14-methyl-pentadecanoyl, iso-C16) + Diphosphate | cytosol | 2.7.7.41 | IIG_RS05310 or WP_002088171.1 | -
isohexadecanoyl-CDPdiacylglycerolsn-glycerol-3-phosphate 3-phosphatidyltransferase | CDP-1,2-diisohexadecanoylglycerol (14-methyl-pentadecanoyl, iso-C16) + Glycerol 3-phosphate -> CMP + H+ + Phosphatidylglycerophosphate (14-methylpentadecanoyl, iso-C16) | cytosol | 2.7.8.5 | IIG_RS05765 or WP_002014596.1 | -
isohexadecanoyl-Phosphatidylglycerophosphate phosphohydrolase | H2O + Phosphatidylglycerophosphate (14-methylpentadecanoyl, iso-C16) -> Phosphatidylglycerol (14-methylpentadecanoyl, iso-C16) + phosphate | cytosol | 3.1.3.27 | WP_002015902.1 or (IIG_RS00760 or IIG_RS17525 or IIG_RS13090) | -
isohexadecanoyl-CDPdiacylglycerol-serine O-phosphatidyltransferase | CDP-1,2-diisohexadecanoylglycerol (14-methyl-pentadecanoyl, iso-C16) + L-serine -> CMP + H+ + Phosphatidylserine (14-methyl-pentadecanoyl, iso-C16) | cytosol | 2.7.8.8 | WP_002011698.1 or IIG_RS11460 or IIG_RS16880 or WP_002136532.1 | -
isohexadecanoyl-phosphatidylserine decarboxylase | H+ + Phosphatidylserine (14-methyl-pentadecanoyl, iso-C16) -> CO2 + Phosphatidylethanolamine (14-methyl-pentadecanoyl, iso-C16) | cytosol | 4.1.1.65 | IIG_RS02755 | -
isoheptadecanoyl-glycerol-3-phosphate O-acyltransferase | Glycerol 3-phosphate + fa11coa, Iso-C17:0 CoA Isoheptadecanoyl-CoA -> 1-isoheptadecanoyl-sn-glycerol 3-phosphate (15-methyl-hexadecanoyl, iso-C17) + CoA | cytosol | 2.3.1.15 | (WP_002085555.1 or WP_002014306.1) or (IIG_RS05155 and IIG_RS06785) | -
isoheptadecanoyl-1-acylglycerol-3-phosphate O-acyltransferase | 1-isoheptadecanoyl-sn-glycerol 3-phosphate (15-methyl-hexadecanoyl, iso-C17) + fa11coa, Iso-C17:0 CoA Isoheptadecanoyl-CoA -> CoA + 1,2-diisoheptadecanoyl-sn-glycerol 3-phosphate (15-methyl-hexadecanoyl, iso-C17) | cytosol | 2.3.1.51 | WP_002165888.1 or WP_002091412.1 or IIG_RS28565 or IIG_RS13380 | -
isoheptadecanoyl-phosphatidate cytidylyltransferase | CTP + H+ + 1,2-diisoheptadecanoyl-sn-glycerol 3-phosphate (15-methyl-hexadecanoyl, iso-C17) -> CDP-1,2-diisoheptadecanoylglycerol (15-methyl-hexadecanoyl, iso-C17) + Diphosphate | cytosol | 2.7.7.41 | IIG_RS05310 or WP_002088171.1 | -
isoheptadecanoyl-CDPdiacylglycerolsn-glycerol-3-phosphate 3-phosphatidyltransferase | CDP-1,2-diisoheptadecanoylglycerol (15-methyl-hexadecanoyl, iso-C17) + Glycerol 3-phosphate -> CMP + H+ + Phosphatidylglycerophosphate (15-methyl-hexadecanoyl, iso-C17) | cytosol | 2.7.8.5 | WP_002014596.1 or IIG_RS05765 | -
isoheptadecanoyl-Phosphatidylglycerophosphate phosphohydrolase | H2O + Phosphatidylglycerophosphate (15-methyl-hexadecanoyl, iso-C17) -> Phosphatidylglycerol (15-methyl-hexadecanoyl, iso-C17) + phosphate | cytosol | 3.1.3.27 | WP_002015902.1 or (IIG_RS13090 or IIG_RS00760 or IIG_RS17525) | -
isoheptadecanoyl-CDPdiacylglycerol-serine O-phosphatidyltransferase | CDP-1,2-diisoheptadecanoylglycerol (15-methyl-hexadecanoyl, iso-C17) + L-serine -> CMP + H+ + Phosphatidylserine (15-methyl-hexadecanoyl, iso-C17) | cytosol | 2.7.8.8 | IIG_RS16880 or WP_002011698.1 or IIG_RS11460 or WP_002136532.1 | -
isoheptadecanoyl-phosphatidylserine decarboxylase | H+ + Phosphatidylserine (15-methyl-hexadecanoyl, iso-C17) -> CO2 + Phosphatidylethanolamine (15-methyl-hexadecanoyl, iso-C17) | cytosol | 4.1.1.65 | IIG_RS02755 | -
isoheptadecanoyl-phosphatidic acid phosphatase | H2O + 1,2-diisoheptadecanoyl-sn-glycerol 3-phosphate (15-methyl-hexadecanoyl, iso-C17) -> 1,2-Diisoheptadecanoyl-sn-glycerol + phosphate | cytosol | 3.1.3.4 | - | -
isoheptadecanoyl-Diacylglycerol kinase | 1,2-Diisoheptadecanoyl-sn-glycerol + ATP -> ADP + H+ + 1,2-diisoheptadecanoyl-sn-glycerol 3-phosphate (15-methyl-hexadecanoyl, iso-C17) | cytosol | 2.7.1.107 | WP_002010051.1 or WP_002143170.1 or WP_002010525.1 or IIG_RS02935 | -
glycerol-3-phosphate cytidylyltransferase | CTP + Glycerol 3-phosphate + H+ -> CDPglycerol + Diphosphate | cytosol | 2.7.7.39 | - | -
Glycerol-3-Phosphate Dehydrogenase (NAD) | Glycerol 3-phosphate + NAD+ <-> Dihydroxyacetone phosphate + H+ + NADH | cytosol | 1.1.1.94 | IIG_RS16445 or IIG_RS16445 | -
Alkaline Phosphatase | Dihydroxyacetone phosphate + H2O -> glycerone + phosphate | cytosol | 3.1.3.1 | WP_002166301.1 or WP_002165282.1 or WP_002166332.1 or IIG_RS08060 or IIG_RS02730 or WP_002015786.1 or WP_002015232.1 or WP_002143668.1 or WP_002010251.1 or WP_002013970.1 | -
Acyl-CoA:glycerone-phosphate O-acyltransferase | Acyl coenzyme A + Dihydroxyacetone phosphate <-> 1-acylglycerone 3-phosphate(2-) + CoA + H+ | cytosol | - | IIG_RS21225 or WP_002166389.1 | -
glycerol-3-phosphate dehydrogenase (NADP) | Glycerol 3-phosphate + NADP+ -> Dihydroxyacetone phosphate + H+ + NADPH | cytosol | 1.1.1.94 | IIG_RS16445 or IIG_RS16445 | -
glycerol-3-phosphate dehydrogenase (ubiquinone-8) | Glycerol 3-phosphate + Ubiquinone-8 -> Dihydroxyacetone phosphate + Ubiquinol-8 | cytosol | 1.1.99.5 | WP_002011813.1 or WP_002011108.1 | -
glycerol-3-phosphate dehydrogenase (menaquinone-8) | Glycerol 3-phosphate + Menaquinone 8 -> Dihydroxyacetone phosphate + Menaquinol 8 | cytosol | 1.1.99.5 | IIG_RS18750 | -
glycerol-3-phosphate dehydrogenase (demethylmenaquinone-8) | 2-Demethylmenaquinone 8 + Glycerol 3-phosphate -> 2-Demethylmenaquinol 8 + Dihydroxyacetone phosphate | cytosol | 1.1.99.5 | IIG_RS18750 | -
glycerol 3 phosphate dehydrogenase FAD irreversible | FAD + Glycerol 3-phosphate -> Dihydroxyacetone phosphate + FADH2 | cytosol | - | IIG_RS18750 or (WP_002011108.1 or WP_002011813.1) | -
Phosphatidylserine syntase (n-C14:0) | CDP-1,2-ditetradecanoylglycerol + L-serine -> CMP + H+ + phosphatidylserine (ditetradecanoyl, n-C14:0) | cytosol | 2.7.8.8 | WP_002136532.1 or IIG_RS16880 or WP_002011698.1 or IIG_RS11460 | -
Phosphatidylserine decarboxylase (n-C14:0) | H+ + phosphatidylserine (ditetradecanoyl, n-C14:0) -> CO2 + phosphatidylethanolamine (ditetradecanoyl, n-C14:0) | cytosol | 4.1.1.65 | IIG_RS02755 | -
anteisopentadecanoyl-UDP-glucosyltransferase (monoglucosyl) | 1,2-Dianteisopentadecanoyl-sn-glycerol + UDPglucose <-> H+ + Monoglucosyl-1,2 dianteisopentadecanoylglycerol + UDP | cytosol | - | IIG_RS26370 | -
anteisopentadecanoyl-UDP-glucosyltransferase (diglucosyl) | Monoglucosyl-1,2 dianteisopentadecanoylglycerol + UDPglucose <-> Diglucosyl-1,2 dianteisopentadecanoylglycerol + H+ + UDP | cytosol | - | IIG_RS26370 | -
apolipoprotein N acyl transferase | Acetyl-CoA + H2O + 2,3,4,5-Tetrahydrodipicolinate <-> N Acetyl L 2 amino 6 oxopimelate + CoA | cytosol | 2.3.1.- | 1053226.3.871.peg | -
6-carboxyhexanoate-CoA ligase | ATP + CoA + Pimelate -> AMP + Pimeloyl-CoA + Diphosphate | cytosol | 6.2.1.14 | - | -
CTP:D-fructose-6-phosphate 1-phosphotransferase | CTP + D-Fructose 6-phosphate <-> CDP + D-Fructose 1,6-bisphosphate + H+ | cytosol | - | IIG_RS29860 or WP_002009621.1 or IIG_RS29865 | -
diacylglycerol kinase (n-C12:0) | 1,2-Diacyl-sn-glycerol (didodecanoyl, n-C12:0) + ATP -> ADP + H+ + 1,2-didodecanoyl-sn-glycerol 3-phosphate | cytosol | 2.7.1.107 | IIG_RS02935 or WP_002010525.1 or WP_002143170.1 or WP_002010051.1 | -
diacylglycerol kinase (n-C14:0) | 1,2-Diacyl-sn-glycerol (ditetradecanoyl, n-C14:0) + ATP -> ADP + H+ + 1,2-ditetradecanoyl-sn-glycerol 3-phosphate | cytosol | 2.7.1.107 | IIG_RS02935 or WP_002010525.1 or WP_002143170.1 or WP_002010051.1 | -
diacylglycerol kinase (n-C14:1) | 1,2-Diacyl-sn-glycerol (ditetradec-7-enoyl, n-C14:1) + ATP -> ADP + H+ + 1,2-ditetradec-7-enoyl-sn-glycerol 3-phosphate | cytosol | 2.7.1.107 | IIG_RS02935 or WP_002010051.1 or WP_002143170.1 or WP_002010525.1 | -
diacylglycerol kinase (n-C16:0) | 1,2-Diacyl-sn-glycerol (dihexadecanoyl, n-C16:0) + ATP -> ADP + H+ + 1,2-dihexadecanoyl-sn-glycerol 3-phosphate | cytosol | 2.7.1.107 | IIG_RS02935 or WP_002010051.1 or WP_002143170.1 or WP_002010525.1 | -
diacylglycerol kinase (n-C16:1) | 1,2-Diacyl-sn-glycerol (dihexadec-9-enoyl, n-C16:1) + ATP -> ADP + H+ + 1,2-dihexadec-9-enoyl-sn-glycerol 3-phosphate | cytosol | 2.7.1.107 | IIG_RS02935 or WP_002143170.1 or WP_002010051.1 or WP_002010525.1 | -
diacylglycerol kinase (n-C18:1) | 1,2-Diacyl-sn-glycerol (dioctadec-11-enoyl, n-C18:1) + ATP -> ADP + H+ + 1,2-dioctadec-11-enoyl-sn-glycerol 3-phosphate | cytosol | 2.7.1.107 | WP_002010525.1 or WP_002143170.1 or WP_002010051.1 or IIG_RS02935 | -
Ethanolamine-Phosphate Cytidylyltransferase | (2-Aminoethyl)phosphonate + CTP + H+ -> CMP-2-aminoethylphosphonate + Diphosphate | cytosol | 2.7.7.14 | IIG_RS02785 | -
Glycerophosphodiester Phosphodiesterase (Glycerophosphocholine) | sn-Glycero-3-phosphocholine + H2O -> Choline + Glycerol 3-phosphate + H+ | cytosol | 3.1.4.2, 3.1.4.46 | (IIG_RS03575 or WP_002165701.1 or IIG_RS21380 or IIG_RS27600 or WP_002167077.1) or IIG_RS11260 | -
Choline dehydrogenase (NADP) | Choline + NADP+ <-> betaine aldehyde + H+ + NADPH | cytosol | - | WP_002165322.1 or IIG_RS02615 or IIG_RS11185 or WP_002165894.1 or IIG_RS13270 or WP_002014240.1 or WP_002013180.1 | -
Phosphatidylcholine:Sterol O-Acyltransferase | cholesterol + Phosphatidylcholine -> lysophosphatidylcholine + cholesterol ester | cytosol | 2.3.1.43 | WP_002165097.1 or IIG_RS03820 | -
Lysolecithin 2,3-acylmutase | 2-Acyl-Sn-Glycero-3-Phosphocholine <-> lysophosphatidylcholine | cytosol | - | IIG_RS28745 or WP_002139928.1 | -
Lysoplasmalogen Ethanolamine Phosphohydrolase | 1-(1-Alkenyl)-Sn-Glycero-3-Phosphoethanolamine + H2O -> 1-(1-Alkenyl)-Sn-Glycerol + O-phosphonatoethanaminium(1-) + H+ | cytosol | 3.1.4.38 | WP_002010566.1 | -
Phosphoethanolamine Cytidyltransferase | CTP + O-phosphonatoethanaminium(1-) + H+ -> CDP-ethanolamine(1-) + Diphosphate | cytosol | 2.7.7.14 | IIG_RS02785 | -
Alkyl Acylglycerol Phosphoethanolamine Transferase | 1-alkyl 2-acylglycerol + CDP-ethanolamine(1-) + H+ -> 1-alkyl 2-acylglycerol 3-phosphoethanolamine + CMP + H2O | cytosol | - | IIG_RS04845 or WP_002014738.1 | -
anteisopentadecanoyl-Diacylglycerol kinase | 1,2-Dianteisopentadecanoyl-sn-glycerol + ATP -> ADP + H+ + 1,2-dianteisopentadecanoyl-sn-glycerol 3-phosphate (12-methyl-tetradecanoyl, anteiso-C15) | cytosol | 2.7.1.107 | IIG_RS02935 or WP_002010525.1 or WP_002010051.1 or WP_002143170.1 | -
isohexadecanoyl-Diacylglycerol kinase | 1,2-Diisohexadecanoyl-sn-glycerol + ATP -> ADP + H+ + 1,2-diisohexadecanoyl-sn-glycerol 3-phosphate (14-methyl-pentadecanoyl, iso-C16) | cytosol | 2.7.1.107 | IIG_RS02935 or WP_002010051.1 or WP_002143170.1 or WP_002010525.1 | -
isopentadecanoyl-Diacylglycerol kinase | 1,2-Diisopentadecanoyl-sn-glycerol + ATP -> ADP + H+ + 1,2-diisopentadecanoyl-sn-glycerol 3-phosphate (13-methyl-tetradecanoyl, iso-C15) | cytosol | 2.7.1.107 | IIG_RS02935 or WP_002143170.1 or WP_002010051.1 or WP_002010525.1 | -
isotetradecanoyl-Diacylglycerol kinase | 1,2-Diisotetradecanoyl-sn-glycerol + ATP -> ADP + H+ + 1,2-diisotetradecanoyl-sn-glycerol 3-phosphate (12-methyl-tridecanoyl, iso-C14) | cytosol | 2.7.1.107 | WP_002010525.1 or WP_002010051.1 or WP_002143170.1 or IIG_RS02935 | -
Lysophospholipase L1 (2-acylglycerophosphoethanolamine, n-C12:0) | 1-Acyl-sn-glycero-3-phosphoethanolamine (n-C12:0) + H2O -> laurate + sn-Glycero-3-phosphoethanolamine + H+ | cytosol | 3.1.1.5 | IIG_RS14915 or IIG_RS00770 | -
Glycerophosphodiester phosphodiesterase (Glycerophosphoethanolamine) | sn-Glycero-3-phosphoethanolamine + H2O -> Ethanolamine + Glycerol 3-phosphate + H+ | cytosol | 3.1.4.46 | (IIG_RS03575 or WP_002165701.1 or WP_002167077.1 or IIG_RS21380 or IIG_RS27600) or IIG_RS11260 | -
Lysophospholipase L1 (2-acylglycerophosphoethanolamine, n-C14:0) | 1-Acyl-sn-glycero-3-phosphoethanolamine (n-C14:0) + H2O -> sn-Glycero-3-phosphoethanolamine + H+ + tetradecanoate (n-C14:0) | cytosol | 3.1.1.5 | IIG_RS00770 or IIG_RS14915 | -
Lysophospholipase L1 (2-acylglycerophosphoethanolamine, n-C14:1) | 1-Acyl-sn-glycero-3-phosphoethanolamine (n-C14:1) + H2O -> sn-Glycero-3-phosphoethanolamine + H+ + tetradecenoate (n-C14:1) | cytosol | 3.1.1.5 | IIG_RS00770 or IIG_RS14915 | -
Lysophospholipase L1 (2-acylglycerophosphoethanolamine, n-C16:0) | 1-Acyl-sn-glycero-3-phosphoethanolamine (n-C16:0) + H2O -> sn-Glycero-3-phosphoethanolamine + H+ + Hexadecanoate (n-C16:0) | cytosol | 3.1.1.5 | IIG_RS14915 or IIG_RS00770 | -
Lysophospholipase L1 (2-acylglycerophosphoethanolamine, n-C16:1) | 1-Acyl-sn-glycero-3-phosphoethanolamine (n-C16:1) + H2O -> sn-Glycero-3-phosphoethanolamine + H+ + Hexadecenoate (n-C16:1) | cytosol | 3.1.1.5 | IIG_RS00770 or IIG_RS14915 | -
Lysophospholipase L1 (2-acylglycerophosphoethanolamine, n-C18:0) | 1-Acyl-sn-glycero-3-phosphoethanolamine (n-C18:0) + H2O -> sn-Glycero-3-phosphoethanolamine + H+ + octadecanoate (n-C18:0) | cytosol | 3.1.1.5 | IIG_RS14915 or IIG_RS00770 | -
Lysophospholipase L1 (2-acylglycerophosphoethanolamine, n-C18:1) | 1-Acyl-sn-glycero-3-phosphoethanolamine (n-C18:1) + H2O -> sn-Glycero-3-phosphoethanolamine + H+ + octadecenoate (n-C18:1) | cytosol | 3.1.1.5 | IIG_RS00770 or IIG_RS14915 | -
Lysophospholipase L1 (2-acylglycerophosphoglycerol, n-C12:0) | 1-Acyl-sn-glycero-3-phosphoglycerol (n-C12:0) + H2O -> laurate + Glycerophosphoglycerol + H+ | cytosol | 3.1.1.5 | IIG_RS00770 or IIG_RS14915 | -
Glycerophosphodiester phosphodiesterase (Glycerophosphoglycerol) | Glycerophosphoglycerol + H2O -> Glycerol 3-phosphate + Glycerol + H+ | cytosol | 3.1.4.46 | (IIG_RS03575 or WP_002165701.1 or IIG_RS21380 or IIG_RS27600 or WP_002167077.1) or IIG_RS11260 | -
Lysophospholipase L1 (2-acylglycerophosphoglycerol, n-C14:0) | 1-Acyl-sn-glycero-3-phosphoglycerol (n-C14:0) + H2O -> Glycerophosphoglycerol + H+ + tetradecanoate (n-C14:0) | cytosol | 3.1.1.5 | IIG_RS00770 or IIG_RS14915 | -
Lysophospholipase L1 (2-acylglycerophosphoglycerol, n-C14:1) | 1-Acyl-sn-glycero-3-phosphoglycerol (n-C14:1) + H2O -> Glycerophosphoglycerol + H+ + tetradecenoate (n-C14:1) | cytosol | 3.1.1.5 | IIG_RS00770 or IIG_RS14915 | -
Lysophospholipase L1 (2-acylglycerophosphoglycerol, n-C16:0) | 1-Acyl-sn-glycero-3-phosphoglycerol (n-C16:0) + H2O -> Glycerophosphoglycerol + H+ + Hexadecanoate (n-C16:0) | cytosol | 3.1.1.5 | IIG_RS00770 or IIG_RS14915 | -
Lysophospholipase L1 (2-acylglycerophosphoglycerol, n-C16:1) | 1-Acyl-sn-glycero-3-phosphoglycerol (n-C16:1) + H2O -> Glycerophosphoglycerol + H+ + Hexadecenoate (n-C16:1) | cytosol | 3.1.1.5 | IIG_RS00770 or IIG_RS14915 | -
Lysophospholipase L1 (2-acylglycerophosphoglycerol, n-C18:0) | 1-Acyl-sn-glycero-3-phosphoglycerol (n-C18:0) + H2O -> Glycerophosphoglycerol + H+ + octadecanoate (n-C18:0) | cytosol | 3.1.1.5 | IIG_RS00770 or IIG_RS14915 | -
Lysophospholipase L1 (2-acylglycerophosphoglycerol, n-C18:1) | 1-Acyl-sn-glycero-3-phosphoglycerol (n-C18:1) + H2O -> Glycerophosphoglycerol + H+ + octadecenoate (n-C18:1) | cytosol | 3.1.1.5 | IIG_RS00770 or IIG_RS14915 | -
Lysophospholipase L2 (2-acylglycerophosphotidate, n-C12:0) | 2-dodecanoyl-sn-glycerol 3-phosphate + H2O -> laurate + Glycerol 3-phosphate + 2 H+ | cytosol | 3.1.1.5 | IIG_RS14915 or IIG_RS00770 | -
Lysophospholipase L2 (2-acylglycerophosphotidate, n-C14:0) | 2-tetradecanoyl-sn-glycerol 3-phosphate + H2O -> Glycerol 3-phosphate + 2 H+ + tetradecanoate (n-C14:0) | cytosol | 3.1.1.5 | IIG_RS00770 or IIG_RS14915 | -
Lysophospholipase L2 (2-acylglycerophosphotidate, n-C14:1) | 2-tetradec-7-enoyl-sn-glycerol 3-phosphate + H2O -> Glycerol 3-phosphate + 2 H+ + tetradecenoate (n-C14:1) | cytosol | 3.1.1.5 | IIG_RS14915 or IIG_RS00770 | -
Lysophospholipase L2 (2-acylglycerophosphotidate, n-C16:0) | 2-hexadecanoyl-sn-glycerol 3-phosphate + H2O -> Glycerol 3-phosphate + 2 H+ + Hexadecanoate (n-C16:0) | cytosol | 3.1.1.5 | IIG_RS14915 or IIG_RS00770 | -
Lysophospholipase L2 (2-acylglycerophosphotidate, n-C16:1) | 2-hexadec-9-enoyl-sn-glycerol 3-phosphate + H2O -> Glycerol 3-phosphate + 2 H+ + Hexadecenoate (n-C16:1) | cytosol | 3.1.1.5 | IIG_RS14915 or IIG_RS00770 | -
Lysophospholipase L2 (2-acylglycerophosphotidate, n-C18:0) | 2-octadecanoyl-sn-glycerol 3-phosphate + H2O -> Glycerol 3-phosphate + 2 H+ + octadecanoate (n-C18:0) | cytosol | 3.1.1.5 | IIG_RS14915 or IIG_RS00770 | -
Lysophospholipase L2 (2-acylglycerophosphotidate, n-C18:1) | 2-octadec-11-enoyl-sn-glycerol 3-phosphate + H2O -> Glycerol 3-phosphate + 2 H+ + octadecenoate (n-C18:1) | cytosol | 3.1.1.5 | IIG_RS00770 or IIG_RS14915 | -
Lysophospholipase L2 (2-acylglycerophosphoethanolamine, n-C12:0) | 2-Acyl-sn-glycero-3-phosphoethanolamine (n-C12:0) + H2O -> laurate + sn-Glycero-3-phosphoethanolamine + H+ | cytosol | 3.1.1.5 | IIG_RS14915 or IIG_RS00770 | -
Lysophospholipase L2 (2-acylglycerophosphoethanolamine, n-C14:0) | 2-Acyl-sn-glycero-3-phosphoethanolamine (n-C14:0) + H2O -> sn-Glycero-3-phosphoethanolamine + H+ + tetradecanoate (n-C14:0) | cytosol | 3.1.1.5 | IIG_RS14915 or IIG_RS00770 | -
Lysophospholipase L2 (2-acylglycerophosphoethanolamine, n-C14:1) | 2-Acyl-sn-glycero-3-phosphoethanolamine (n-C14:1) + H2O -> sn-Glycero-3-phosphoethanolamine + H+ + tetradecenoate (n-C14:1) | cytosol | 3.1.1.5 | IIG_RS00770 or IIG_RS14915 | -
Lysophospholipase L2 (2-acylglycerophosphoethanolamine, n-C16:0) | 2-Acyl-sn-glycero-3-phosphoethanolamine (n-C16:0) + H2O -> sn-Glycero-3-phosphoethanolamine + H+ + Hexadecanoate (n-C16:0) | cytosol | 3.1.1.5 | IIG_RS14915 or IIG_RS00770 | -
Lysophospholipase L2 (2-acylglycerophosphoethanolamine, n-C16:1) | 2-Acyl-sn-glycero-3-phosphoethanolamine (n-C16:1) + H2O -> sn-Glycero-3-phosphoethanolamine + H+ + Hexadecenoate (n-C16:1) | cytosol | 3.1.1.5 | IIG_RS14915 or IIG_RS00770 | -
Lysophospholipase L2 (2-acylglycerophosphoethanolamine, n-C18:0) | 2-Acyl-sn-glycero-3-phosphoethanolamine (n-C18:0) + H2O -> sn-Glycero-3-phosphoethanolamine + H+ + octadecanoate (n-C18:0) | cytosol | 3.1.1.5 | IIG_RS00770 or IIG_RS14915 | -
Lysophospholipase L2 (2-acylglycerophosphoethanolamine, n-C18:1) | 2-Acyl-sn-glycero-3-phosphoethanolamine (n-C18:1) + H2O -> sn-Glycero-3-phosphoethanolamine + H+ + octadecenoate (n-C18:1) | cytosol | 3.1.1.5 | IIG_RS00770 or IIG_RS14915 | -
Lysophospholipase L2 (2-acylglycerophosphoglycerol, n-C12:0) | 2-Acyl-sn-glycero-3-phosphoglycerol (n-C12:0) + H2O -> laurate + Glycerophosphoglycerol + H+ | cytosol | 3.1.1.5 | IIG_RS00770 or IIG_RS14915 | -
Lysophospholipase L2 (2-acylglycerophosphoglycerol, n-C14:0) | 2-Acyl-sn-glycero-3-phosphoglycerol (n-C14:0) + H2O -> Glycerophosphoglycerol + H+ + tetradecanoate (n-C14:0) | cytosol | 3.1.1.5 | IIG_RS14915 or IIG_RS00770 | -
Lysophospholipase L2 (2-acylglycerophosphoglycerol, n-C14:1) | 2-Acyl-sn-glycero-3-phosphoglycerol (n-C14:1) + H2O -> Glycerophosphoglycerol + H+ + tetradecenoate (n-C14:1) | cytosol | 3.1.1.5 | IIG_RS14915 or IIG_RS00770 | -
Lysophospholipase L2 (2-acylglycerophosphoglycerol, n-C16:0) | 2-Acyl-sn-glycero-3-phosphoglycerol (n-C16:0) + H2O -> Glycerophosphoglycerol + H+ + Hexadecanoate (n-C16:0) | cytosol | 3.1.1.5 | IIG_RS00770 or IIG_RS14915 | -
Lysophospholipase L2 (2-acylglycerophosphoglycerol, n-C16:1) | 2-Acyl-sn-glycero-3-phosphoglycerol (n-C16:1) + H2O -> Glycerophosphoglycerol + H+ + Hexadecenoate (n-C16:1) | cytosol | 3.1.1.5 | IIG_RS00770 or IIG_RS14915 | -
Lysophospholipase L2 (2-acylglycerophosphoglycerol, n-C18:0) | 2-Acyl-sn-glycero-3-phosphoglycerol (n-C18:0) + H2O -> Glycerophosphoglycerol + H+ + octadecanoate (n-C18:0) | cytosol | 3.1.1.5 | IIG_RS14915 or IIG_RS00770 | -
Lysophospholipase L2 (2-acylglycerophosphoglycerol, n-C18:1) | 2-Acyl-sn-glycero-3-phosphoglycerol (n-C18:1) + H2O -> Glycerophosphoglycerol + H+ + octadecenoate (n-C18:1) | cytosol | 3.1.1.5 | IIG_RS00770 or IIG_RS14915 | -
CTP:N-methylethanolamine-phosphate cytidylyltransferase | N-methylethanolaminium phosphate(1-) + CTP + H+ <-> CDP-N-methylethanolamine + Diphosphate | cytosol | - | IIG_RS28860 or WP_002167153.1 | -